One subsystem of Bacteroides pectinophilus ATCC 43243 (cgj-tang/MAMBO_MCMC_run), a genome-scale metabolic model of [Bacteroides] pectinophilus ATCC 43243: 7 reactions and 13 genes.
The model file names no subsystems; reactions are grouped by the subsystem or pathway that their identifiers have in BiGG, VMH, KEGG or MetaCyc, so a group may be only a fragment of its pathway.

reaction | equation | compartment | EC | gene rule | PMID
alanine racemase | L-alanine <=> D-alanine | cytosol | 5.1.1.1 | 483218.5.peg.2272 | -
D-alanine--D-alanine ligase (EC 6.3.2.4) | 2 D-alanine + ATP => ADP + D-Alanyl-D-alanine + proton + hydrogenphosphate | cytosol | 6.3.2.4 | 0000000.0.peg.642 | -
argininosuccinate synthase, reversible | L-aspartate(1-) + ATP + L-citrulline <=> AMP + N(omega)-(L-Arginino)succinate + proton + Diphosphate | cytosol | 6.3.4.5 | 483218.5.peg.2093 | -
asparagine synthase (glutamine-hydrolysing) | L-aspartate(1-) + ATP + L-glutamine + Water => AMP + L-asparagine + L-glutamate(1-) + proton + Diphosphate | cytosol | 6.3.5.4 | 483218.5.peg.161 or 483218.5.peg.1766 or 483218.5.peg.2295 | -
L-Asparagine amidohydrolase Alanine and aspartate metabolism / Cyanoamino acid metabolism / Nitrogen metabolism EC:3.5.1.1 EC:3.5.1.38 | L-asparagine + Water => L-aspartate(1-) + Ammonium | cytosol | 3.5.1.38 | 483218.5.peg.825 | -
L-aspartase | L-aspartate(1-) => Fumarate + Ammonium | cytosol | 4.3.1.1 | 483218.5.peg.2934 | -
aspartate transaminase | 2-Oxoglutarate + L-aspartate(1-) <=> L-glutamate(1-) + Oxaloacetate | cytosol | 2.6.1.1 | 483218.5.peg.1715 or 483218.5.peg.2009 or 483218.5.peg.2211 or 483218.5.peg.255 or 483218.5.peg.476 | -

Subsystem: Alanine and Aspartate Metabolism